One subsystem of bin25.fa_assembly.RAST.mdl (vicru93/Community-scale-metabolic-modelling-in-AD), a genome-scale metabolic model of an organism or community that the file does not name: 10 reactions and 21 genes.
The model file names no subsystems; reactions are grouped by the subsystem or pathway that their identifiers have in BiGG, VMH, KEGG or MetaCyc, so a group may be only a fragment of its pathway.

- H2O + ATP + L-Glutamine + Deamido-NAD -> NAD + PPi + AMP + L-Glutamate + 2 H+ in the cytosol. Deamido-NAD+:L-glutamine amido-ligase (AMP-forming) (EC 6.3.5.1), encoded by bin25.fa_assembly.RAST.CDS.1511.
- H2O + Nicotinamide ribonucleotide -> Phosphate + N-Ribosylnicotinamide in the cytosol. Nicotinamide ribonucleotide phosphohydrolase (EC 3.1.3.5), encoded by bin25.fa_assembly.RAST.CDS.744_mRNA and bin25.fa_assembly.RAST.CDS.744.
- H2O + Nicotinamide ribonucleotide <-> NH3 + Nicotinate ribonucleotide in the cytosol. Nicotinamide-D-ribonucleotide amidohydrolase (EC 3.5.1.42), encoded by bin25.fa_assembly.RAST.CDS.363 and bin25.fa_assembly.RAST.CDS.229.
- H2O + Nicotinate ribonucleotide -> Phosphate + Nicotinate D-ribonucleoside in the cytosol. Nicotinate D-ribonucleotide phosphohydrolase (EC 3.1.3.5), encoded by bin25.fa_assembly.RAST.CDS.744_mRNA and bin25.fa_assembly.RAST.CDS.744.
- PPi + Nicotinate ribonucleotide <-> PRPP + Niacin in the cytosol. Nicotinate D-ribonucleotide:diphosphate phosphoribosyltransferase (EC 2.4.2.11), encoded by bin25.fa_assembly.RAST.CDS.390 and bin25.fa_assembly.RAST.CDS.390_mRNA.
- H2O + ATP + PRPP + Niacin -> ADP + Phosphate + PPi + H+ + Nicotinate ribonucleotide in the cytosol. nicotinic acid mononucleotide pyrophosphorylase (EC 6.3.4.21, 2.4.2.11), encoded by bin25.fa_assembly.RAST.CDS.390 and bin25.fa_assembly.RAST.CDS.390_mRNA.
- NAD + NADPH -> NADH + NADP in the cytosol. NADPH:NAD+ oxidoreductase (B-specific) (EC 1.6.1.1, 1.6.1.2, 1.6.1.3), encoded by bin25.fa_assembly.RAST.CDS.2096_mRNA and bin25.fa_assembly.RAST.CDS.2095_mRNA and bin25.fa_assembly.RAST.CDS.2095 and bin25.fa_assembly.RAST.CDS.2094_mRNA and bin25.fa_assembly.RAST.CDS.2094 and bin25.fa_assembly.RAST.CDS.2096.
- O2 + L-Aspartate -> H2O2 + H+ + Iminoaspartate in the cytosol. L-aspartate:oxygen oxidoreductase (EC 1.4.3.16), encoded by bin25.fa_assembly.RAST.CDS.2185_mRNA and bin25.fa_assembly.RAST.CDS.2185 and bin25.fa_assembly.RAST.CDS.2001_mRNA and bin25.fa_assembly.RAST.CDS.2001.
- Glycerone-phosphate + Iminoaspartate -> 2 H2O + Phosphate + Quinolinate in the cytosol. glycerone phosphate:iminosuccinate alkyltransferase (cyclizing) (EC 2.5.1.72), encoded by bin25.fa_assembly.RAST.CDS.1963 and bin25.fa_assembly.RAST.CDS.1963_mRNA.
- ATP + NH3 + Deamido-NAD -> NAD + PPi + AMP + 2 H+ in the cytosol. deamido-NAD+:ammonia ligase (AMP-forming) (EC 6.3.1.5, 6.3.5.1), encoded by bin25.fa_assembly.RAST.CDS.1511 and bin25.fa_assembly.RAST.CDS.200_mRNA and bin25.fa_assembly.RAST.CDS.200.

Genes: bin25.fa_assembly.RAST.CDS.1963, bin25.fa_assembly.RAST.CDS.1963_mRNA, bin25.fa_assembly.RAST.CDS.744_mRNA, bin25.fa_assembly.RAST.CDS.744, bin25.fa_assembly.RAST.CDS.1511, bin25.fa_assembly.RAST.CDS.363, bin25.fa_assembly.RAST.CDS.229, bin25.fa_assembly.RAST.CDS.390, bin25.fa_assembly.RAST.CDS.390_mRNA, bin25.fa_assembly.RAST.CDS.2096_mRNA, bin25.fa_assembly.RAST.CDS.2095_mRNA, bin25.fa_assembly.RAST.CDS.2095, bin25.fa_assembly.RAST.CDS.2094_mRNA, bin25.fa_assembly.RAST.CDS.2094, bin25.fa_assembly.RAST.CDS.2096, bin25.fa_assembly.RAST.CDS.2185_mRNA, bin25.fa_assembly.RAST.CDS.2185, bin25.fa_assembly.RAST.CDS.2001_mRNA, bin25.fa_assembly.RAST.CDS.2001, bin25.fa_assembly.RAST.CDS.200_mRNA, bin25.fa_assembly.RAST.CDS.200

Subsystem: Nicotinate and nicotinamide metabolism